A KEGG organism pathway
Organism: Streptococcus iniae SF1 (Prokaryotes > Bacteria > Bacilli > Streptococcus)
Projected from a reference pathway through KEGG orthologs, so not all of it need apply to this organism.

Reaction sequence 1
(1) Pyruvate + Thiamin diphosphate => 2-(alpha-Hydroxyethyl)thiamine diphosphate. Pyruvate + Thiamin diphosphate <=> 2-(alpha-Hydroxyethyl)thiamine diphosphate + CO2 (R00014, EC 1.2.4.1). Catalysed by pyruvate dehydrogenase E1 component subunit alpha: K710_0782; pyruvate dehydrogenase E1 component subunit beta: K710_0783.
(2) 2-(alpha-Hydroxyethyl)thiamine diphosphate + Enzyme N6-(lipoyl)lysine <=> [Dihydrolipoyllysine-residue acetyltransferase] S-acetyldihydrolipoyllysine + Thiamin diphosphate (R03270, EC 1.2.4.1). Catalysed by pyruvate dehydrogenase E1 component subunit alpha: K710_0782; pyruvate dehydrogenase E1 component subunit beta: K710_0783.
(3) [Dihydrolipoyllysine-residue acetyltransferase] S-acetyldihydrolipoyllysine <=> Acetyl-CoA + Enzyme N6-(dihydrolipoyl)lysine. Acetyl-CoA + Enzyme N6-(dihydrolipoyl)lysine <=> CoA + [Dihydrolipoyllysine-residue acetyltransferase] S-acetyldihydrolipoyllysine (R02569, EC 2.3.1.12). Catalysed by pyruvate dehydrogenase E2 component (dihydrolipoyllysine-residue acetyltransferase): K710_0784.
Alternative to steps 1-3: Pyruvate => Acetyl-CoA. Pyruvate + CoA + NAD+ <=> Acetyl-CoA + CO2 + NADH + H+ (R00209, EC 1.2.1.104). Catalysed by pyruvate dehydrogenase E1 component subunit alpha: K710_0782; pyruvate dehydrogenase E1 component subunit beta: K710_0783; dihydrolipoyl dehydrogenase: K710_0785; pyruvate dehydrogenase E2 component (dihydrolipoyllysine-residue acetyltransferase): K710_0784. Alternatively: 2 Reduced ferredoxin + Acetyl-CoA + CO2 + 2 H+ <=> 2 Oxidized ferredoxin + Pyruvate + CoA (R01196, EC 1.2.7.1). Catalysed by pyruvate-ferredoxin/flavodoxin oxidoreductase: K710_0244. Alternatively: Pyruvate + CoA + Oxidized flavodoxin <=> Acetyl-CoA + CO2 + Reduced flavodoxin (R10866, EC 1.2.8.1). Catalysed by pyruvate-ferredoxin/flavodoxin oxidoreductase: K710_0244.
(4) Enzyme N6-(dihydrolipoyl)lysine <=> Enzyme N6-(lipoyl)lysine. Enzyme N6-(dihydrolipoyl)lysine + NAD+ <=> Enzyme N6-(lipoyl)lysine + NADH + H+ (R07618, EC 1.8.1.4). Catalysed by dihydrolipoyl dehydrogenase: K710_0785.

Further reactions
Oxaloacetate => Phosphoenolpyruvate. ATP + Oxaloacetate <=> ADP + Phosphoenolpyruvate + CO2 (R00341, EC 4.1.1.49). Catalysed by phosphoenolpyruvate carboxykinase (ATP): K710_0379.

This pathway is Citrate cycle (TCA cycle) - Streptococcus iniae SF1.
KEGG pathway sik00020
Class: Metabolism > Carbohydrate metabolism

The citrate cycle (TCA cycle, Krebs cycle) is an important aerobic pathway for the final steps of the oxidation of carbohydrates and fatty acids. The cycle starts with acetyl-CoA, the activated form of acetate, derived from glycolysis and pyruvate oxidation for carbohydrates and from beta oxidation of fatty acids. The two-carbon acetyl group in acetyl-CoA is transferred to the four-carbon compound of oxaloacetate to form the six-carbon compound of citrate. In a series of reactions two carbons in citrate are oxidized to CO2 and the reaction pathway supplies NADH for use in the oxidative phosphorylation and other metabolic processes. The pathway also supplies important precursor metabolites including 2-oxoglutarate. At the end of the cycle the remaining four-carbon part is transformed back to oxaloacetate. According to the genome sequence data, many organisms seem to lack genes for the full cycle, but contain genes for specific segments.

Modules complete in this genome
Gluconeogenesis, oxaloacetate => fructose-6P (M00003)
Pyruvate oxidation, pyruvate => acetyl-CoA (M00307)
